Alanine, aspartate and glutamate metabolism in Ligilactobacillus agilis
Subsystem of Lactobacillus agilis strain UMNLA5 (Tjmoutinho/Lactobacillus), a genome-scale metabolic model of Ligilactobacillus agilis. It holds 12 reactions and 16 genes.
The model file names no subsystems; reactions are grouped by the subsystem or pathway that their identifiers have in BiGG, VMH, KEGG or MetaCyc, so a group may be only a fragment of its pathway.

- H2O + NADP + 4-Oxobutanoate => NADPH + Succinate + 2 H+ in the cytosol. Succinate-semialdehyde:NADP+ oxidoreductase (EC 1.2.1.16, 1.2.1.79), encoded by 1601_._10_._peg_._116 or 1601_._10_._peg_._1695.
- H2O + N-Acetyl-L-aspartate <=> Acetate + L-Aspartate in the cytosol. N-Acetyl-L-aspartate amidohydrolase (EC 3.5.1.15), encoded by 1601_._10_._peg_._2004.
- H2O + ATP + L-Aspartate + L-Glutamine => PPi + AMP + L-Glutamate + 2 H+ + L-Asparagine in the cytosol. L-aspartate:L-glutamine amido-ligase (AMP-forming) (EC 6.3.5.4), encoded by 1601_._10_._peg_._1595 or 1601_._10_._peg_._1596.
- ATP + NH3 + L-Glutamate => ADP + Phosphate + L-Glutamine + H+ in the cytosol. L-Glutamate:ammonia ligase (ADP-forming) (EC 6.3.1.2), encoded by 1601_._10_._peg_._1292.
- H2O + NADP + L-Glutamate <=> NADPH + NH3 + 2-Oxoglutarate + H+ in the cytosol. L-Glutamate:NADP+ oxidoreductase (deaminating) (EC 1.4.1.3, 1.4.1.4), encoded by 1601_._10_._peg_._72.
- 2-Oxoglutarate + L-Aspartate <=> L-Glutamate + Oxaloacetate in the cytosol. L-Aspartate:2-oxoglutarate aminotransferase (EC 2.6.1.1), encoded by 1601_._10_._peg_._120 or 1601_._10_._peg_._1339 or 1601_._10_._peg_._1824 or 1601_._10_._peg_._619 or 1601_._10_._peg_._625.
- H2O + L-Asparagine => NH3 + L-Aspartate in the cytosol. L-Asparagine amidohydrolase (EC 3.5.1.1, 3.5.1.38), encoded by 1601_._10_._peg_._1133.
- ATP + L-Aspartate + Citrulline <=> PPi + AMP + 2 H+ + L-Argininosuccinate in the cytosol. L-Citrulline:L-aspartate ligase (AMP-forming) (EC 6.3.4.5), encoded by 1601_._10_._peg_._1642.
- L-Argininosuccinate <=> L-Arginine + Fumarate in the cytosol. 2-(Nomega-L-arginino)succinate arginine-lyase (fumarate-forming) (EC 4.3.2.1), encoded by 1601_._10_._peg_._1641.
- NH3 + Fumarate => L-Aspartate in the cytosol. L-Aspartate ammonia-lyase (EC 3.5.1.38, 4.3.1.1), no gene assigned.
- H2O + NAD + 4-Oxobutanoate => NADH + Succinate + 2 H+ in the cytosol. Succinate-semialdehyde:NAD+ oxidoreductase (EC 1.2.1.16, 1.2.1.24), encoded by 1601_._10_._peg_._116 or 1601_._10_._peg_._1695.
- H2O + 2 ATP + CO2 + NH3 <=> 2 ADP + Phosphate + 3 H+ + Carbamoylphosphate in the cytosol. Carbon-dioxide:ammonia ligase (ADP-forming,carbamate-phosphorylating) (EC 6.3.4.16, 6.3.4.16-), encoded by 1601_._10_._peg_._9.